One subsystem of Helicobacter pylori 26695_GCF_000307795.1.seed (wupeng1998/PEAR), a genome-scale metabolic model of Helicobacter pylori 26695: 4 reactions and 4 genes.
The model file names no subsystems; reactions are grouped by the subsystem or pathway that their identifiers have in BiGG, VMH, KEGG or MetaCyc, so a group may be only a fragment of its pathway.

reaction | equation | compartment | EC | gene rule | PMID
pyridoxine 5'-phosphate synthase | 1-deoxy-D-xylulose5-phosphate + 3-Amino-2-oxopropyl phosphate => 2 H2O + Phosphate + H+ + Pyridoxine phosphate | cytosol | 2.6.99.2 | WP_001210849.1 | -
NAD-dependent threonine 4-phosphate dehydrogenase | NAD + 4-(Phosphonooxy)-threonine <=> NADH + H+ + 2-Amino-3-oxo-4-phosphonooxybutyrate | cytosol | 1.1.1.262 | WP_001075036.1 | -
O-Phospho-4-hydroxy-L-threonine phospho-lyase (adding water) | H2O + 4-(Phosphonooxy)-threonine => Phosphate + 4-Hydroxy-L-threonine | cytosol | 4.2.3.1 | WP_001117321.1 | -
O-Phospho-4-hydroxy-L-threonine:2-oxoglutarate aminotransferase | 2-Oxoglutarate + 4-(Phosphonooxy)-threonine <=> L-Glutamate + 2-Oxo-3-hydroxy-4-phosphobutanoate | cytosol | 2.6.1.52 | WP_000924085.1 | -

Genes: WP_001210849.1, WP_001075036.1, WP_001117321.1, WP_000924085.1

Subsystem: Vitamin B6 metabolism